blankName (saracardoso/Metabolic_Models): Fatty acid biosynthesis
Organism: Homo sapiens
62 reactions and 22 genes.

- H2O + palmitoyl-CoA → CoA + H+ + palmitate in the peroxisome. MAR00709 (EC 3.1.2.2, 3.1.2.22), encoded by ACOT7 or ACOT2 or PPT1 or BAAT or ACOT4 or ACOT1 or ACOT6 or PPT2 or EGFL8. PMID 10092594, 6151837. Closed in the default model.
- dodecanoyl-[ACP] + H2O → [ACP] + H+ + lauric acid in the cytosol. MAR02172 (EC 3.1.2.14, 3.1.2.21), encoded by OLAH or FASN.
- [ACP] + acetyl-CoA → acetyl-[ACP] + CoA in the cytosol. MAR02150 (EC 2.3.1.85), encoded by FASN. PMID 11750882, 4452359, 6137188, 7567999, 7834997, 8962082.
- [ACP] + malonyl-CoA → CoA + malonyl-[ACP] in the cytosol. MAR02151 (EC 2.3.1.85, 2.3.1.39), encoded by MCAT or FASN. PMID 11750882, 12882974, 4452359, 6137188, 7567999, 7834997, 8962082.
- H+ + hexadecanoyl-[ACP] + malonyl-[ACP] → [ACP] + CO2 + 3-Oxostearoyl-ACP in the cytosol. 3-Oxoacyl-Acp Synthase, Mitochondrial Polyunsaturated Fatty Acid Biosynthesis (EC 2.3.1.85), encoded by OXSM. PMID 11750882, 4452359, 6137188, 7567999, 7834997, 8962082.
- H+ + NADPH + 3-Oxostearoyl-ACP → NADP+ + 3-Hydroxystearoyl-ACP in the cytosol. Fatty Acid Synthase Polyunsaturated Fatty Acid Biosynthesis (EC 2.3.1.85), encoded by FASN. PMID 11750882, 4452359, 6137188, 7567999, 7834997, 8962082.
- 3-Hydroxystearoyl-ACP → H2O + (2E)-Octadecenoyl-ACP in the cytosol. Fatty Acid Synthase Polyunsaturated Fatty Acid Biosynthesis (EC 2.3.1.85), encoded by FASN. PMID 7567999.
- H+ + NADPH + (2E)-Octadecenoyl-ACP → NADP+ + Stearoyl-ACP in the cytosol. Fatty Acid Synthase Polyunsaturated Fatty Acid Biosynthesis (EC 2.3.1.85), encoded by FASN. PMID 7567999.
- H2O + Stearoyl-ACP → [ACP] + H+ + stearate in the cytosol. Oleoyl-Acp Hydrolase (EC 2.3.1.85), encoded by OLAH. PMID 7567999.
- H2O + tetradecanoyl-[ACP] → [ACP] + H+ + myristic acid in the cytosol. MAR02177 (EC 3.1.2.14, 2.3.1.85), encoded by OLAH or FASN. Closed in the default model.
- H2O + hexadecanoyl-[ACP] → [ACP] + H+ + palmitate in the cytosol. MAR02182 (EC 3.1.2.14, 2.3.1.85), encoded by OLAH or FASN. PMID 7567999. Closed in the default model.
- 3 H+ + malonyl-CoA + 2 NADPH + palmitate → CO2 + CoA + H2O + 2 NADP+ + stearate in the cytosol. Fas180 (EC 2.7.1.91), no gene assigned. PMID 22041191. Closed in the default model.
- H2O + tridecanoyl-[ACP] → [ACP] + H+ + tridecylic acid in the cytosol. MAR02248 (EC 3.1.2.14, 2.3.1.85), encoded by OLAH or FASN. Closed in the default model.
- H2O + pentadecanoyl-[ACP] → [ACP] + H+ + pentadecylic acid in the cytosol. MAR02253 (EC 3.1.2.14, 2.3.1.85), encoded by OLAH or FASN. Closed in the default model.
- H2O + heptadecanoyl-[ACP] → [ACP] + H+ + margaric acid in the cytosol. MAR02258 (EC 3.1.2.14, 2.3.1.85), encoded by OLAH or FASN.
- H+ + linolenoyl-CoA + NADH + O2 → (6Z,9Z,12Z,15Z)-octadecatetraenoyl-CoA + 2 H2O + NAD+ in the cytosol. Fatty Acyl Coenzyme A Desaturase (N-C18:2CoA -> N-C18:3CoA) (EC 1.14.19.1), encoded by FADS2.
- (6Z,9Z,12Z,15Z)-octadecatetraenoyl-CoA + 5 H+ + malonyl-CoA + 4 NADPH + O2 → (8Z,11Z,14Z,17Z)-eicosatetraenoyl-CoA + CO2 + CoA + 3 H2O + 4 NADP+ in the cytosol. Fatty-Acyl Coenzyme A Elongation (N-C20:4CoA) (EC 2.3.1.86), encoded by ELOVL5 or ELOVL4 or ELOVL6 or ELOVL2. PMID 11138005, 15189125. Closed in the default model.
- (8Z,11Z,14Z,17Z)-eicosatetraenoyl-CoA + H+ + NADH + O2 → (5Z,8Z,11Z,14Z,17Z)-eicosapentaenoyl-CoA + 2 H2O + NAD+ in the cytosol. Fatty Acyl Coenzyme A Desaturase (N-C20:4CoA -> N-C20:5CoA) (EC 1.14.19.1), encoded by FADS1. Closed in the default model.
- (5Z,8Z,11Z,14Z,17Z)-eicosapentaenoyl-CoA + 5 H+ + malonyl-CoA + 4 NADPH + O2 → (7Z,10Z,13Z,16Z,19Z)-docosapentaenoyl-CoA + CO2 + CoA + 3 H2O + 4 NADP+ in the cytosol. Fatty-Acyl Coenzyme A Elongation (N-C20:5CoA) (EC 2.3.1.86), encoded by ELOVL5 or ELOVL4 or ELOVL6 or ELOVL2. PMID 11138005, 15189125. Closed in the default model.
- H+ + linoleoyl-CoA + NADH + O2 → gamma-linolenoyl-CoA + 2 H2O + NAD+ in the cytosol. Fatty Acyl Coenzyme A Desaturase (N-C18:2CoA -> N-C18:3CoA) (EC 1.14.99.25), encoded by FADS2 or FADS1. Closed in the default model.
- gamma-linolenoyl-CoA + 5 H+ + malonyl-CoA + 4 NADPH + O2 → CO2 + CoA + dihomo-gamma-linolenoyl-CoA + 3 H2O + 4 NADP+ in the cytosol. Fatty-Acyl Coenzyme A Elongation (N-C18:3CoA) (EC 2.3.1.86), encoded by ELOVL5 or ELOVL4 or ELOVL6 or ELOVL2. PMID 11138005, 15189125. Closed in the default model.
- dihomo-gamma-linolenoyl-CoA + H+ + NADH + O2 → arachidonyl-CoA + 2 H2O + NAD+ in the cytosol. Fatty Acyl Coenzyme A Desaturase (N-C20:3CoA -> N-C20:4CoA) (EC 1.14.19.1), encoded by FADS1. Closed in the default model.
- arachidonyl-CoA + 5 H+ + malonyl-CoA + 4 NADPH + O2 → (7Z,10Z,13Z,16Z)-docosatetraenoyl-CoA + CO2 + CoA + 3 H2O + 4 NADP+ in the cytosol. Fatty-Acyl Coenzyme A Elongation (N-C20:4CoA) (EC 2.3.1.86), encoded by ELOVL5 or ELOVL4 or ELOVL6 or ELOVL2. PMID 11138005, 15189125. Closed in the default model.
- H+ + NADH + O2 + (7Z,10Z,13Z,16Z)-docosatetraenoyl-CoA → (4Z,7Z,10Z,13Z,16Z)-docosapentaenoyl-CoA + 2 H2O + NAD+ in the peroxisome. Fatty Acyl Coenzyme A Desaturase (N-C22:4CoA -> N-C22:5CoA) (EC 1.14.19.1), no gene assigned.
- H+ + NADH + O2 + (7Z,10Z,13Z,16Z,19Z)-docosapentaenoyl-CoA → (4Z,7Z,10Z,13Z,16Z,19Z)-docosahexaenoyl-CoA + 2 H2O + NAD+ in the peroxisome. Fatty Acyl Coenzyme A Desaturase (N-C22:5CoA -> N-C22:6CoA) (EC 1.14.19.1), no gene assigned. Closed in the default model.
- acetyl-CoA + 9 H+ + 3 malonyl-CoA + 6 NADPH → 3 CO2 + 3 CoA + 3 H2O + 6 NADP+ + octanoyl-CoA in the cytosol. Fatty Acyl Coenzyme A Synthase (N-C8:0CoA), Lumped Reaction (EC 2.3.1.86), encoded by FASN. PMID 11756679, 15507492, 2669958.
- 3 H+ + malonyl-CoA + 2 NADPH + octanoyl-CoA → CO2 + CoA + decanoyl-CoA + H2O + 2 NADP+ in the cytosol. Fatty Acyl Coenzyme A Synthase (N-C10:0CoA) (EC 2.3.1.86), no gene assigned. PMID 11756679, 15507492, 2669958. Closed in the default model.
- decanoyl-CoA + 3 H+ + malonyl-CoA + 2 NADPH → CO2 + CoA + H2O + lauroyl-CoA + 2 NADP+ in the cytosol. Fatty-Acyl Coenzyme A Synthase (N-C12:0CoA) (EC 2.3.1.86), no gene assigned. PMID 11756679, 15507492. Closed in the default model.
- 3 H+ + lauroyl-CoA + malonyl-CoA + 2 NADPH → CO2 + CoA + H2O + myristoyl-CoA + 2 NADP+ in the cytosol. Fatty-Acyl Coenzyme A Synthase (N-C14:0CoA) (EC 2.3.1.86), no gene assigned. PMID 11756679, 15507492, 2669958. Closed in the default model.
- 3 H+ + malonyl-CoA + myristoyl-CoA + 2 NADPH → CO2 + CoA + H2O + 2 NADP+ + palmitoyl-CoA in the cytosol. Fatty-Acyl Coenzyme A Synthase (N-C16:0CoA) (EC 2.3.1.86), no gene assigned. PMID 11756679, 15507492, 2669958. Closed in the default model.
- H+ + NADH + O2 + palmitoyl-CoA → 2 H2O + NAD+ + palmitoleoyl-CoA in the cytosol. Palmitoyl Coenzyme A Desaturase (N-C16:0CoA -> N-C16:1CoA) (EC 1.14.19.1), encoded by SCD. PMID 14967823. Closed in the default model.
- H+ + malonyl-CoA + palmitoleoyl-CoA → CO2 + CoA + 3-Oxo-Cis-9-Octadecenoyl Coenzyme A in the cytosol. RE3241C (EC 2.3.1.16), encoded by ELOVL5 or ELOVL4 or ELOVL6 or ELOVL2. PMID 10970790. Closed in the default model.
- H+ + NADPH + 3-Oxo-Cis-9-Octadecenoyl Coenzyme A → NADP+ + 3(S)-Hydroxy-Cis-9-Octadecenoyl Coenzyme A in the cytosol. RE3242C (EC 2.3.1.16), no gene assigned. PMID 10970790. Closed in the default model.
- 3(S)-Hydroxy-Cis-9-Octadecenoyl Coenzyme A → H2O + Trans,Cis-2,9-Octadecadienoyl Coenzyme A in the cytosol. RE3243C (EC 4.2.1.17), no gene assigned. PMID 10970790, 11567032, 2114179. Closed in the default model.
- H+ + NADPH + Trans,Cis-2,9-Octadecadienoyl Coenzyme A → NADP+ + oleoyl-CoA in the cytosol. RE3244C (EC 5.1.99.4), no gene assigned. PMID 10970790. Closed in the default model.
- H+ + NADH + O2 + oleoyl-CoA → (6Z,9Z)-octadecadienoyl-CoA + 2 H2O + NAD+ in the cytosol. Fatty Acyl Coenzyme A Desaturase (N-C18:1CoA -> N-C18:2CoA) (EC 1.14.99.25), encoded by FADS2.
- 3 H+ + malonyl-CoA + 2 NADPH + palmitoyl-CoA → CO2 + CoA + H2O + 2 NADP+ + stearoyl-CoA in the cytosol. Fatty-Acyl Coenzyme A Synthase (N-C18:0CoA) (EC 2.3.1.86), no gene assigned. PMID 11756679, 15507492, 2669958. Closed in the default model.
- H+ + NADH + O2 + stearoyl-CoA → 2 H2O + NAD+ + oleoyl-CoA in the cytosol. Stearoyl Coenzyme A Desaturase (N-C18:0CoA -> N-C18:1CoA) (EC 1.14.19.1), encoded by SCD. PMID 14967823. Closed in the default model.
- H+ + NADH + O2 + stearoyl-CoA → 2 H2O + NAD+ + 11-Octadecenoyl Coenzyme A in the cytosol. Stearoyl Coenzyme A Desaturase (N-C18:0CoA -> N-C18:1CoA) (EC 1.14.19.1), encoded by SCD. PMID 14967823.
- H+ + NADH + O2 + 11-Octadecenoyl Coenzyme A → (6Z,9Z)-octadecadienoyl-CoA + 2 H2O + NAD+ in the cytosol. Fatty Acyl Coenzyme A Desaturase (N-C18:1CoA -> N-C18:2CoA) (EC 1.14.19.1), encoded by FADS2.
- H+ + NADH + O2 + stearoyl-CoA → (2E)-octadecenoyl-CoA + 2 H2O + NAD+ in the cytosol. Stearoyl Coenzyme A Desaturase (N-C18:0CoA -> N-C18:1CoA) (EC 1.14.19.1), encoded by SCD. PMID 14967823.
- (2E)-octadecenoyl-CoA + H+ + NADH + O2 → (6Z,9Z)-octadecadienoyl-CoA + 2 H2O + NAD+ in the cytosol. Fatty Acyl Coenzyme A Desaturase (N-C18:1CoA -> N-C18:2CoA) (EC 1.14.99.25), encoded by FADS2.
- H+ + myristoyl-CoA + NADH + O2 → 2 H2O + NAD+ + Tetradecenoyl Coenzyme A (N-C14:1) in the cytosol. Desaturation of Myristic Acid to 9-Tetradecenoic Acid (EC 1.14.19.1), encoded by FADS2.
- acetyl-CoA + 20 H+ + 7 malonyl-CoA + 14 NADPH → 7 CO2 + 8 CoA + 6 H2O + 14 NADP+ + palmitate in the cytosol. B-Ketoacyl Synthetase (Palmitate, N-C16:0) (EC 2.3.1.85), no gene assigned. PMID 11756679, 15507492, 2669958. Closed in the default model.
- HMA + NADP+ → 3-oxotetradecanoyl-[ACP] + H+ + NADPH in the cytosol. (3R)-3-Hydroxytetradecanoyl-[Acyl-Carrier-Protein]:NADP+ Oxidoreductase Fatty Acid Biosynthesis (EC 2.3.1.85), encoded by FASN. PMID 11750882, 4452359, 6137188, 7567999, 7834997, 8962082.
- H+ + malonyl-CoA + eicosanoyl-CoA → CO2 + CoA + 3-oxodocosanoyl-CoA in the extracellular. RE0569E, encoded by LOXL2. PMID 10479480. Closed in the default model.
- H+ + malonyl-CoA + palmitoleoyl-CoA → CO2 + CoA + 3-Oxo-Cis-9-Octadecenoyl Coenzyme A in the endoplasmic reticulum. RE3241R (EC 2.3.1.16), encoded by ELOVL5 or ELOVL1 or ELOVL6 or ELOVL2. PMID 10970790.
- H+ + NADPH + 3-Oxo-Cis-9-Octadecenoyl Coenzyme A ⇌ NADP+ + 3(S)-Hydroxy-Cis-9-Octadecenoyl Coenzyme A in the endoplasmic reticulum. RE3242R (EC 4.2.1.17), encoded by ELOVL1. PMID 10970790.
- 3(S)-Hydroxy-Cis-9-Octadecenoyl Coenzyme A ⇌ H2O + Trans,Cis-2,9-Octadecadienoyl Coenzyme A in the endoplasmic reticulum. RE3243R (EC 4.2.1.17), encoded by ELOVL1. PMID 10970790, 11567032, 2114179.
- H+ + NADPH + Trans,Cis-2,9-Octadecadienoyl Coenzyme A ⇌ NADP+ + oleoyl-CoA in the endoplasmic reticulum. RE3244R, encoded by ELOVL1. PMID 10970790.
- H+ + malonyl-CoA + oleoyl-CoA → CO2 + CoA + 3-oxo-11-cis-eicosenoyl-CoA in the endoplasmic reticulum. RE3224R, encoded by ELOVL5 or ELOVL1 or ELOVL6 or ELOVL2. PMID 10970790.
- H+ + NADPH + 3-oxo-11-cis-eicosenoyl-CoA ⇌ NADP+ + 3(S)-hydroxy-11-cis-eicosenoyl-CoA in the endoplasmic reticulum. RE3227R, encoded by ELOVL1. PMID 10970790.
- 3(S)-hydroxy-11-cis-eicosenoyl-CoA ⇌ H2O + trans,cis-2,11-eicosadienoyl-CoA in the endoplasmic reticulum. RE3228R, encoded by ELOVL1. PMID 10970790.
- H+ + NADPH + trans,cis-2,11-eicosadienoyl-CoA ⇌ (11Z)-eicosenoyl-CoA + NADP+ in the endoplasmic reticulum. RE3229R, encoded by ELOVL1. PMID 10970790.
- (11Z)-eicosenoyl-CoA + H+ + malonyl-CoA → CO2 + CoA + 3-oxo-13cis-docosenoyl-CoA in the endoplasmic reticulum. RE3225R, encoded by ELOVL5 or ELOVL1 or ELOVL6 or ELOVL2. PMID 10970790.
- H+ + NADPH + 3-oxo-13cis-docosenoyl-CoA ⇌ NADP+ + 3(S)-hydroxy-13-cis-docosenoyl-CoA in the endoplasmic reticulum. RE3230R, encoded by ELOVL1. PMID 10970790.
- 3(S)-hydroxy-13-cis-docosenoyl-CoA ⇌ H2O + trans,cis-2,13-docosadienoyl-CoA in the endoplasmic reticulum. RE3231R, encoded by ELOVL1. PMID 10970790.
- H+ + NADPH + trans,cis-2,13-docosadienoyl-CoA ⇌ (13Z)-docosenoyl-CoA + NADP+ in the endoplasmic reticulum. RE3232R, encoded by ELOVL1. PMID 10970790.
- (13Z)-docosenoyl-CoA + H+ + malonyl-CoA → CO2 + CoA + 3-oxo-cis-15-tetracosaenoyl-CoA in the endoplasmic reticulum. RE3226R, encoded by ELOVL5 or ELOVL1 or ELOVL6 or ELOVL2. PMID 10970790.
- H+ + NADPH + 3-oxo-cis-15-tetracosaenoyl-CoA ⇌ NADP+ + 3(S)-hydroxy-cis-15-tetracosaenoyl-CoA in the endoplasmic reticulum. RE3234R (EC 1.1.1.35), encoded by ELOVL1. PMID 10970790.
- 3(S)-hydroxy-cis-15-tetracosaenoyl-CoA ⇌ H2O + trans,cis-2,15-tetracosadienoyl-CoA in the endoplasmic reticulum. RE3235R (EC 1.1.1.35), encoded by ELOVL1. PMID 10970790.
- H+ + NADPH + trans,cis-2,15-tetracosadienoyl-CoA ⇌ (15Z)-tetracosenoyl-CoA + NADP+ in the endoplasmic reticulum. RE3236R, encoded by ELOVL1. PMID 10970790.